Path2Models BMID000000140532: Pyruvate metabolism
Organism: Beijerinckia indica subsp. indica (strain ATCC 9039 / DSM 1715 / NCIB 8712)
41 reactions and 52 genes.
The model assigns no subsystems; reactions are grouped by the KEGG pathway of their KEGG reaction, so a group may be only a fragment of its pathway. Arrows are two-way because the pipeline did not curate directions.

- CoA + acetoacetyl-CoA(4-) <=> 2 acetyl-CoA(4-) in the intracellular. Acetyl-CoA:acetyl-CoA C-acetyltransferase (EC 2.3.1.16, 2.3.1.9), encoded by Bind_0427 or Bind_3058.
- dihydrolipoylprotein + acetyl-CoA(4-) <=> CoA + [Dihydrolipoyllysine-residue acetyltransferase] S-acetyldihydrolipoyllysine in the intracellular. acetyl-CoA:enzyme N6-(dihydrolipoyl)lysine S-acetyltransferase (EC 2.3.1.12), encoded by Bind_0119 or Bind_1507 or Bind_0120 or Bind_0121 or Bind_1505 or Bind_1506 or Bind_1508 or Bind_1529 or Bind_3609.
- H(+) + [Dihydrolipoyllysine-residue acetyltransferase] S-acetyldihydrolipoyllysine + Thiamine diphosphate <=> 2-Hydroxyethyl-ThPP + Enzyme N6-(lipoyl)lysine in the intracellular. R03270 (EC 1.2.4.1), encoded by Bind_0120 or Bind_0121 or Bind_1505 or Bind_1506 or Bind_1529 or Bind_0119 or Bind_1507 or Bind_1508 or Bind_3609.
- H(+) + H(+) + pyruvate + Thiamine diphosphate <=> CO(2) + 2-Hydroxyethyl-ThPP in the intracellular. pyruvate:thiamin diphosphate acetaldehydetransferase (decarboxylating) (EC 1.2.4.1, 2.2.1.6, 4.1.1.1), encoded by Bind_0120 or Bind_0121 or Bind_1505 or Bind_1506 or Bind_1529 or Bind_1554 or Bind_2419 or Bind_2420 or Bind_0119 or Bind_1507 or Bind_1508 or Bind_3609.
- H(+) + oxaloacetate + phosphate <=> CO(2) + H2O + phosphoenolpyruvate in the intracellular. phosphate:oxaloacetate carboxy-lyase (adding phosphate;phosphoenolpyruvate-forming) (EC 4.1.1.31), encoded by Bind_0138.
- CO(2) + pyruvate + NADPH <=> NADP(+) + (S)-malate in the intracellular. (S)-Malate:NADP+ oxidoreductase(oxaloacetate-decarboxylating) (EC 1.1.1.38, 1.1.1.39, 1.1.1.40, 4.1.1.3), encoded by Bind_2063.
- H2O + fumarate(2-) <=> (S)-malate in the intracellular. (S)-malate hydro-lyase (fumarate-forming) (EC 4.2.1.2), encoded by Bind_2916 or Bind_3242.
- H(+) + NADH(2-) + oxaloacetate <=> NAD(+) + (S)-malate in the intracellular. (S)-malate:NAD+ oxidoreductase (EC 1.1.1.299, 1.1.1.37, 1.1.1.38), encoded by Bind_3604.
- H2O + acetyl-CoA(4-) + glyoxylate <=> H(+) + CoA + (S)-malate in the intracellular. acetyl-CoA:glyoxylate C-acetyltransferase (thioester-hydrolysing, carboxymethyl-forming) (EC 2.3.3.9, 4.1.3.2), encoded by Bind_1898.
- NAD(+) + (S)-malate <=> NADH(2-) + CO(2) + pyruvate in the intracellular. (S)-malate:NAD+ oxidoreductase (decarboxylating) (EC 1.1.1.38, 1.1.1.39, 1.1.1.40, 4.1.1.3), encoded by Bind_2063.
- H(+) + CO(2) + reduced ferredoxin + acetyl-CoA(4-) <=> CoA + oxidized ferredoxin + pyruvate in the intracellular. pyruvate:ferredoxin 2-oxidoreductase (CoA-acetylating) (EC 1.2.7.-, 1.2.7.1), encoded by Bind_0119 or Bind_0120 or Bind_0121 or Bind_1505 or Bind_1506 or Bind_1507 or Bind_1508 or Bind_1529 or Bind_3609.
- pyruvate + ATP <=> H(+) + ADP + phosphoenolpyruvate in the intracellular. ATP:pyruvate 2-O-phosphotransferase (EC 2.7.1.40), encoded by Bind_0630 or Bind_1864 or Bind_2858 or Bind_2433.
- pyruvate + ATP + phosphate <=> H(+) + diphosphate(3-) + AMP + phosphoenolpyruvate in the intracellular. ATP:pyruvate,phosphate phosphotransferase (EC 2.7.9.1), encoded by Bind_1809 or Bind_3095.
- pyruvate + ribonucleoside triphosphate <=> ribonucleoside diphosphate + phosphoenolpyruvate in the intracellular. NTP:pyruvate O2-phosphotransferase (EC 2.7.1.40), encoded by Bind_0630 or Bind_1864 or Bind_2858.
- CO(2) + ADP + phosphoenolpyruvate <=> ATP + oxaloacetate in the intracellular. ATP:oxaloacetate carboxy-lyase (transphosphorylating;phosphoenolpyruvate-forming) (EC 4.1.1.49), encoded by Bind_0138.
- pyruvate + (S)-malate <=> (S)-lactate + oxaloacetate in the intracellular. (S)-Lactate:oxaloacetate oxidoreductase (EC 1.1.99.7), encoded by Bind_2622.
- 2 H(+) + pyruvate + 2 ferrocytochrome c <=> (S)-lactate + 2 ferricytochrome c in the intracellular. (S)-Lactate:ferricytochrome-c 2-oxidoreductase (EC 1.1.2.3), encoded by Bind_2622.
- H(+) + NADH(2-) + pyruvate <=> (S)-lactate + NAD(+) in the intracellular. (S)-Lactate:NAD+ oxidoreductase (EC 1.1.1.27), encoded by Bind_2622.
- H2O + acetaldehyde + NAD(+) <=> 2 H(+) + NADH(2-) + acetate in the intracellular. Acetaldehyde:NAD+ oxidoreductase (EC 1.17.1.4, 1.2.1.18, 1.2.1.19, 1.2.1.21, 1.2.1.22, 1.2.1.24, 1.2.1.28, 1.2.1.3, 1.2.1.31, 1.2.1.32, 1.2.1.36, 1.2.1.39, 1.2.1.41, 1.2.1.46, 1.2.1.47, 1.2.1.48, 1.2.1.5, 1.2.1.69, 1.2.1.8, 1.5.1.12), encoded by Bind_2852.
- acetyl phosphate(2-) + ADP <=> acetate + ATP in the intracellular. ATP:acetate phosphotransferase (EC 2.7.2.1, 2.7.2.15), encoded by Bind_0199.
- H2O + acetyl-CoA(4-) <=> H(+) + CoA + acetate in the intracellular. Acetyl-CoA hydrolase (EC 3.1.2.1), encoded by Bind_0767.
- H(+) + acetate + ATP <=> diphosphate(3-) + acetyl AMP in the intracellular. ATP:acetate adenylyltransferase (EC 6.2.1.1), encoded by Bind_0053.
- H(+) + AMP + acetyl-CoA(4-) <=> CoA + acetyl AMP in the intracellular. acetyl adenylate:CoA acetyltransferase (EC 6.2.1.1), encoded by Bind_0053.
- acetyl phosphate(2-) + phosphate <=> diphosphate(3-) + acetate in the intracellular. diphosphate:acetate phosphotransferase (EC 2.7.2.12), encoded by Bind_0199.
- H2O + NADP(+) + acetaldehyde <=> 2 H(+) + acetate + NADPH in the intracellular. Acetaldehyde:NADP+ oxidoreductase (EC 1.2.1.3, 1.2.1.4, 1.2.1.5), encoded by Bind_2852.
- H2O + acetyl phosphate(2-) <=> H(+) + acetate + phosphate in the intracellular. Acetyl phosphate phosphohydrolase (EC 3.6.1.7), encoded by Bind_1322.
- CoA + acetate + ATP <=> acetyl-CoA(4-) + ADP + phosphate in the intracellular. Acetate:CoA ligase (ADP-forming) (EC 6.2.1.13), encoded by Bind_0053.
- H2O + acetyl-CoA(4-) + 3-methyl-2-oxobutanoate <=> H(+) + CoA + (2S)-2-isopropylmalate(2-) in the intracellular. acetyl-CoA:3-methyl-2-oxobutanoate C-acetyltransferase (thioester-hydrolysing, carboxymethyl-forming) (EC 2.3.3.13, 4.1.3.12), encoded by Bind_0596 or Bind_1913.
- H2O + 2-oxoglutarate + acetyl-CoA(4-) <=> H(+) + (2R)-homocitrate + CoA in the intracellular. acetyl-CoA:2-oxoglutarate C-acetyltransferase (thioester-hydrolysing, carboxymethyl forming) (EC 2.3.3.14, 4.1.3.21), encoded by Bind_0485.
- CoA + acetyl phosphate(2-) <=> acetyl-CoA(4-) + phosphate in the intracellular. acetyl-CoA:phosphate acetyltransferase (EC 2.3.1.8), encoded by Bind_2202 or Bind_2453.
- H(+) + malonyl-CoA(5-) + ADP + phosphate <=> acetyl-CoA(4-) + ATP + bicarbonate in the intracellular. Acetyl-CoA:carbon-dioxide ligase (ADP-forming) (EC 6.4.1.2), encoded by Bind_1338 or Bind_1339 or Bind_1987 or Bind_2918 or Bind_3891.
- CoA + pyruvate <=> acetyl-CoA(4-) + formate in the intracellular. Acetyl-CoA:formate C-acetyltransferase (EC 1.97.1.4, 2.3.1.54), encoded by Bind_0119 or Bind_0120 or Bind_0121 or Bind_1505 or Bind_1506 or Bind_1507 or Bind_1508 or Bind_1529 or Bind_3609.
- H(+) + NADH(2-) + Enzyme N6-(lipoyl)lysine <=> dihydrolipoylprotein + NAD(+) in the intracellular. enzyme N6-(dihydrolipoyl)lysine:NAD+ oxidoreductase (EC 1.8.1.4), encoded by Bind_1508 or Bind_3609 or Bind_3607 or Bind_3608 or Bind_0119 or Bind_0120 or Bind_0121 or Bind_1505 or Bind_1506 or Bind_1507 or Bind_1529.
- H(+) + NADH(2-) + pyruvate <=> (R)-lactate + NAD(+) in the intracellular. (R)-Lactate:NAD+ oxidoreductase (EC 1.1.1.28), encoded by Bind_3451.
- H(+) + (R)-lactate + glutathione <=> (R)-S-lactoylglutathionate(1-) + H2O in the intracellular. (R)-S-Lactoylglutathione hydrolase (EC 3.1.2.6), encoded by Bind_0430.
- methylglyoxal + glutathione <=> (R)-S-lactoylglutathionate(1-) in the intracellular. (R)-S-Lactoylglutathione methylglyoxal-lyase (isomerizing) (EC 4.4.1.5), encoded by Bind_0854 or Bind_3204.
- H(+) + oxaloacetate + GTP <=> CO(2) + GDP(2-) + phosphoenolpyruvate in the intracellular. GTP:oxaloacetate carboxy-lyase (adding GTP;phosphoenolpyruvate-forming) (EC 4.1.1.32), encoded by Bind_0138.
- H(+) + CO(2) + phosphoenolpyruvate + IDP <=> ITP(3-) + oxaloacetate in the intracellular. ITP:oxaloacetate carboxy-lyase (adding ITP; phosphoenolpyruvate-forming) (EC 4.1.1.32, 4.1.1.49), encoded by Bind_0138.
- H(+) + oxaloacetate + NADPH <=> NADP(+) + (S)-malate in the intracellular. (S)-malate:NADP+ oxidoreductase (EC 1.1.1.299, 1.1.1.82), encoded by Bind_3604.
- H2O + pyruvate + ATP <=> 2 H(+) + AMP + phosphoenolpyruvate + phosphate in the intracellular. ATP:pyruvate,water phosphotransferase (EC 2.7.9.2), encoded by Bind_0630 or Bind_1864 or Bind_2858.
- succinate(2-) + Ubiquinone <=> Ubiquinol + fumarate(2-) in the intracellular. Succinate:ubiquinone oxidoreductase (EC 1.3.5.1), encoded by Bind_2747 or Bind_2749 or Bind_2750 or Bind_2751.